MEintmetabat1719Balanced (celawson87/reverseEcology): Phenylpropanoid compound degradation|Salicylate ester degradation|Salicylate and gentisate catabolism|Gentisare degradation
Organism: an organism or community that the file does not name
5 reactions and 1 gene.

- 2 H+ + NADH + O2 + 1-Hydroxy-2-naphthoate => NAD + H2O + CO2 + 1,2-Naphthalenediol in the cytoplasm. rxn03906 (EC 1.14.13.1), encoded by kb|g.236100.CDS.131.
- 2 H+ + NADH + O2 + 4-Hydroxymethylsalicylate => NAD + H2O + CO2 + 4-Hydroxymethylcatechol in the cytoplasm. salicylate,NADH:oxygen oxidoreductase (EC 1.14.13.1), encoded by kb|g.236100.CDS.131.
- 2 H+ + NADH + O2 + SALC => NAD + H2O + CO2 + Catechol in the cytoplasm. salicylate,NADH:oxygen oxidoreductase (1-hydroxylating, (EC 1.14.13.1), encoded by kb|g.236100.CDS.131.
- 2 H+ + NADH + O2 + m-Cresotic acid => NAD + H2O + CO2 + 4-Methylcatechol in the cytoplasm. salicylate,NADH:oxygen oxidoreductase (EC 1.14.13.1), encoded by kb|g.236100.CDS.131.
- 2 H+ + NADH + O2 + 3-Methylsalicylate => NAD + H2O + CO2 + 3-Methylcatechol in the cytoplasm. salicylate,NADH:oxygen oxidoreductase (EC 1.14.13.1), encoded by kb|g.236100.CDS.131.